585502.3 (emmamglass/ProbioticsAndWomensHealth): Pentose phosphate pathway
Organism: Hallella bergensis DSM 17361
16 reactions and 18 genes.
The model file names no subsystems; reactions are grouped by the subsystem or pathway that their identifiers have in BiGG, VMH, KEGG or MetaCyc, so a group may be only a fragment of its pathway.
Gene identifiers with a prefix, such as caer:CSV91_07250, appear to be sequence matches in KEGG and can belong to other species.

reaction | equation | compartment | EC | gene rule | PMID
rxn27876_c: ATP:(R)-glycerate 2-phosphotransferase | Glycerate + ATP ⇌ 2-Phospho-D-glycerate + ADP + H+ | cytosol | 2.7.1.-, 2.7.1.165, 2.7.1.31 | caer:CSV91_07250 | -
rxn00784_c: 2-Deoxy-D-Ribose-5-Phosphate Acetaldehyde-Lyase (D-Glyceraldehyde-3-Phosphate-Forming) | deoxyribose-5-phosphate ⇌ Acetaldehyde + Glyceraldehyde3-phosphate | cytosol | 4.1.2.4 | pdt:Prede_1456 | -
rxn03884_c: 2-Dehydro-3-Deoxy-D-Gluconate-6-Phosphate D-Glyceraldehyde-3-Phosphate-Lyase | 2-Keto-3-deoxy-6-phosphogluconate ⇌ Pyruvate + Glyceraldehyde3-phosphate | cytosol | 4.1.2.-, 4.1.2.14 | pdt:Prede_1871 | -
rxn34273_c: Transketolase | D-Xylulose5-phosphate + alpha-D-Ribose 5-phosphate ⇌ Sedoheptulose7-phosphate + Glyceraldehyde3-phosphate | cytosol | 2.2.1.1 | pdt:Prede_1738 | -
rxn27536_c: D-Fructose 6-phosphate:D-glyceraldehyde-3-phosphate glycolaldehyde transferase | D-Xylulose5-phosphate + D-Erythrose4-phosphate ⇌ Glyceraldehyde3-phosphate + 6-O-phosphonato-beta-D-fructofuranose | cytosol | 2.2.1.1 | pdt:Prede_1738 | -
rxn34262_c: Phosphoglucomutase | Ribose 1-phosphate ⇌ alpha-D-Ribose 5-phosphate | cytosol | 5.4.2.2, 5.4.2.7 | salx:SALLE_v1c03860 or pdt:Prede_1717 | -
rxn38115_c: 6-phosphoglucose dehydrogenase | beta-D-Glucose 6-phosphate + NADP ⇌ 6-phospho-D-glucono-1-5-lactone + NADPH + H+ | cytosol | 1.1.1.49 | bth:BT_1221 | -
rxn19018_c: 6-Phosphogluconolactonase | H2O + 6-phospho-D-glucono-1-5-lactone ⇌ H+ + 6-Phospho-D-gluconate | cytosol | 3.1.1.31 | scc:Spico_0154 or btho:Btheta7330_02852 | -
rxn38009_c: Phosphogluconate Dehydrogenase (Decarboxylating) | 6-Phospho-D-gluconate + NADP ⇌ CO2 + D-Ribulose5-phosphate + NADPH | cytosol | 1.1.1.351, 1.1.1.44 | bth:BT_1222 | -
rxn38284_c: 5-phosphoribose isomerase | ribose-5-phosphate ⇌ D-Ribulose5-phosphate | cytosol | 5.3.1.6 | pdt:Prede_1739 | -
rxn28146_c: Erythrose-4-Phosphate Epimerase | D-Ribulose5-phosphate ⇌ D-Xylulose5-phosphate | cytosol | 5.1.3.1 | pdt:Prede_2151 | -
rxn15220_c: ATP:2-dehydro-3-deoxy-D-gluconate 6-phosphotransferase | ATP + 2-keto-3-deoxygluconate ⇌ 2-Dehydro-3-deoxy-D-galactonate 6-phosphate + ADP + H+ | cytosol | 2.7.1.45 | pdt:Prede_1872 or pdt:Prede_0135 | -
rxn01107_c: D-Glucono-1,5-lactone lactonohydrolase | Gluconolactone + H2O ⇌ GLCN + H+ | cytosol | 3.1.1.17 | psl:Psta_4204 | -
rxn33469_c: Ribokinase | D-Ribose + ATP ⇌ ribose-5-phosphate + ADP + H+ | cytosol | 2.7.1.15 | pao:Pat9b_0005 or mbj:KQ51_01759 | -
rxn38273_c: 5-phosphoribose pyrophosphorylase | ATP + ribose-5-phosphate ⇌ AMP + H+ + PRPP | cytosol | 2.7.6.1 | pdt:Prede_0414 | -
rxn01987_c: Deoxyribokinase | ADP + H+ + deoxyribose-5-phosphate ⇌ Thyminose + ATP | cytosol | 2.7.1.15 | pao:Pat9b_0005 or mbj:KQ51_01759 | -

Genes: bth:BT_1222, caer:CSV91_07250, pdt:Prede_1456, salx:SALLE_v1c03860, pdt:Prede_1717, bth:BT_1221, pdt:Prede_1872, pdt:Prede_0135, psl:Psta_4204, pdt:Prede_1871, scc:Spico_0154, btho:Btheta7330_02852, pao:Pat9b_0005, mbj:KQ51_01759, pdt:Prede_1739, pdt:Prede_0414, pdt:Prede_1738, pdt:Prede_2151